Glycerolipid metabolism - Mesorhizobium sp. INR15
KEGG pathway meir00561
Organism: Mesorhizobium sp. INR15 (Prokaryotes > Bacteria > Alphaproteobacteria > Hyphomicrobiales)
Genes are placed on KEGG's reference pathway by orthology. The organism may not use every step.
Only part of this genome's gene assignments is listed here.
Class: Metabolism > Lipid metabolism

Reactions
Glycerol => sn-Glycerol 3-phosphate. ATP + Glycerol <=> ADP + sn-Glycerol 3-phosphate (R00847, EC 2.7.1.30). Catalysed by glycerol kinase: glpK (GA829_20775).
1,2-Diacyl-sn-glycerol => 1,2-Diacyl-3-alpha-D-glucosyl-sn-glycerol. UDP-glucose + 1,2-Diacyl-sn-glycerol <=> UDP + 1,2-Diacyl-3-alpha-D-glucosyl-sn-glycerol (R10850, EC 2.4.1.337). Catalysed by 1,2-diacylglycerol 3-alpha-glucosyltransferase/glucuronosyltransferase: GA829_12070.
Glycerone => Glycerone phosphate. Phosphoenolpyruvate + Glycerone <=> Pyruvate + Glycerone phosphate (R01012, EC 2.7.1.121). Catalysed by phosphoenolpyruvate---glycerone phosphotransferase subunit DhaK: dhaK (GA829_01130).
